SRR9222136.asm1 (Gibbons-Lab/2021_microbiome_course_data): Lysine biosynthesis
Organism: an organism or community that the file does not name
6 reactions and 5 genes.
The model file names no subsystems; reactions are grouped by the subsystem or pathway that their identifiers have in BiGG, VMH, KEGG or MetaCyc, so a group may be only a fragment of its pathway.

- 2,3-Dihydrodipicolinate + H+ + NADH => NAD+ + 2,3,4,5-Tetrahydrodipicolinate in the cytosol. Dihydrodipicolinate reductase (NADH) reversible (EC 1.3.1.26), encoded by k141_77_261.
- Acetyl-CoA + H2O + 2,3,4,5-Tetrahydrodipicolinate <=> CoA + N-Acetyl-L-2-amino-6-oxopimelate in the cytosol. L-2,3,4,5-tetrahydrodipicolinate N2-acetyltransferase (EC 2.3.1.-, 2.3.1.89), encoded by k141_21_48 or k141_80_63.
- L-Glutamate + N-Acetyl-L-2-amino-6-oxopimelate <=> 2-Oxoglutarate + N6-Acetyl-LL-2,6-diaminoheptanedioate in the cytosol. E N-acetyl-L,L-diaminopimelate aminotransferase (EC 2.6.1.-), encoded by k141_21_85.
- Acetyl-CoA + 2-Oxoglutarate + H2O + 2 H+ <=> CoA + 2 Hydroxybutane 1 2 4 tricarboxylate C7H7O7 in the cytosol. AACT, encoded by k141_60_75.
- 2 Hydroxybutane 1 2 4 tricarboxylate C7H7O7 <=> Homoisocitrate C7H7O7 in the cytosol. HCITI, no gene assigned.
- Homoisocitrate C7H7O7 + NAD+ <=> 2 Oxoadipate + CO2 + 3 H+ + NADH in the cytosol. HICITD, encoded by k141_60_75.

Genes: k141_60_75, k141_21_85, k141_77_261, k141_21_48, k141_80_63